Pathway: Taurine and hypotaurine metabolism - Sinorhizobium fredii USDA 257
KEGG pathway sfd00430
Organism: Sinorhizobium fredii USDA 257 (Prokaryotes > Bacteria > Alphaproteobacteria > Sinorhizobium)
Genes are placed on KEGG's reference pathway by orthology. The organism may not use every step.
Class: Metabolism > Metabolism of other amino acids

Phosphate acetyltransferase-acetate kinase pathway, acetyl-CoA => acetate (module M00579, complete in this genome):
1. Acetyl-CoA <=> Acetyl phosphate. Acetyl-CoA + Orthophosphate <=> CoA + Acetyl phosphate (R00230, EC 2.3.1.8). Catalysed by phosphate acetyltransferase: pta (USDA257_c10530).
2. Acetyl phosphate <=> Acetate. ATP + Acetate <=> ADP + Acetyl phosphate (R00315, EC 2.7.2.1). Catalysed by acetate kinase: ackA1 (USDA257_c10540), ackA2 (USDA257_c39670).

Further reactions:
- L-Glutamate => 2-Oxoglutarate. L-Glutamate + NAD+ + H2O <=> 2-Oxoglutarate + Ammonia + NADH + H+ (R00243, EC 1.4.1.2). Catalysed by glutamate dehydrogenase: gdhB (USDA257_c58340).
- Taurine => 5-L-Glutamyl-taurine. (5-L-Glutamyl)-peptide + Taurine <=> Peptide + 5-L-Glutamyl-taurine (R01687, EC 2.3.2.2). Catalysed by gamma-glutamyltranspeptidase / glutathione hydrolase: ggt (USDA257_c15960).
- L-Alanine <=> Pyruvate. L-Alanine + NAD+ + H2O <=> Pyruvate + Ammonia + NADH + H+ (R00396, EC 1.4.1.1). Catalysed by alanine dehydrogenase: ald (USDA257_c37090).

Modules complete in this genome:
- Phosphate acetyltransferase-acetate kinase pathway, acetyl-CoA => acetate (M00579)
